423212.4 (emmamglass/PATHGENN): Terpenoid backbone biosynthesis
Organism: Legionella pneumophila 2300/99 Alcoy
10 reactions and 9 genes.
The model file names no subsystems; reactions are grouped by the subsystem or pathway that their identifiers have in BiGG, VMH, KEGG or MetaCyc, so a group may be only a fragment of its pathway.
Identifiers like mvs:MVIS_1670 are KEGG genes, often of other species, which seem to stand in for this genome's matching genes.

reaction | equation | compartment | EC | gene rule | PMID
rxn37871_c: (R)-Mevalonate:NADP+ oxidoreductase (CoA acylating) | CoA + Mevalonic acid + 2 NADP <=> HMG-CoA + 2 NADPH + 2 H+ | cytosol | 1.1.1.34 | mvs:MVIS_1670 | -
rxn37685_c: Hydroxymethylglutaryl-Coa Reductase | 2 NAD + CoA + Mevalonic acid <=> 2 NADH + 2 H+ + HMG-CoA | cytosol | 1.1.1.88 | lpp:lpp2035 | -
rxn00829_c: Atp:(R)-5-Diphosphomevalonate Carboxy-Lyase (Adding Atp; Isopentenyl-Diphosphate-Forming) | 5-diphosphomevalonate + ATP => Isopentenyldiphosphate + ADP + Phosphate + CO2 | cytosol | 4.1.1.33 | lpc:LPC_1526 | -
rxn19936_c: Isopentenylpyrophosphate Isomerase | Isopentenyldiphosphate <=> DMAPP | cytosol | 5.3.3.2 | lpa:lpa_02993 or cbal:M667_17885 | -
rxn38135_c: (2E,6E)-farnesyl diphosphate synthetase | Isopentenyldiphosphate + DMAPP => PPi + H+ + Geranyldiphosphate | cytosol | 2.5.1.1 | lpc:LPC_1797 | -
rxn38104_c: (2E,6E)-farnesyl diphosphate synthase | Geranyldiphosphate + Isopentenyldiphosphate => PPi + H+ + Farnesyldiphosphate | cytosol | 2.5.1.10 | lpc:LPC_1797 | -
rxn09037_c: (2E,6E)-Farnesyl-Diphosphate:Isopentenyl-Diphosphate Farnesyltranstransferase (Adding 5 Isopentenyl Units) | Farnesyldiphosphate + 5 Isopentenyldiphosphate => 5 PPi + 5 H+ + Farnesylfarnesylgeraniol | cytosol | 2.5.1.90 | lpa:lpa_03885 | -
rxn32376_c: Di-Trans,Poly-Cis-Decaprenyl-Diphosphate:Isopentenyl-Diphosphate | trans,trans,cis-Geranylgeranyl diphosphate + 7 Isopentenyldiphosphate => 7 PPi + 7 H+ + Bactoprenyl diphosphate | cytosol | 2.5.1.31 | lpc:LPC_2842 | -
rxn26481_c: (E)-4-hydroxy-3-methylbut-2-en-1-yl diphosphate reductase | 1-Hydroxy-2-methyl-2-butenyl 4-diphosphate + NADH + H+ => H2O + NAD + DMAPP | cytosol | 1.17.1.2 | sth:STH1670 | -
rxn19956_c: (E)-4-hydroxy-3-methylbut-2-en-1-yl diphosphate reductase | NADPH + H+ + 1-Hydroxy-2-methyl-2-butenyl 4-diphosphate => H2O + NADP + Isopentenyldiphosphate | cytosol | 1.17.1.2 | sth:STH1670 | -

Genes: mvs:MVIS_1670, lpc:LPC_1526, lpa:lpa_02993, cbal:M667_17885, lpa:lpa_03885, lpp:lpp2035, sth:STH1670, lpc:LPC_2842, lpc:LPC_1797